lane122s000600_bin.2.o (franciscozorrilla/soil_auxo), a genome-scale metabolic model of an organism or community that the file does not name: subsystems with one or two reactions
The model file names no subsystems; reactions are grouped by the subsystem or pathway that their identifiers have in BiGG, VMH, KEGG or MetaCyc, so a group may be only a fragment of its pathway.

PHAs Metabolism
- (R)-3-Hydroxyoctanoyl-[acyl-carrier protein] + CoA <-> Acyl carrier protein + (R)-Hydroxyoctanoyl-CoA in the cytosol. 3 Hydroxyacyl ACPCoA Transacylase, no gene assigned.
- 3-Oxooctanoyl-CoA + H+ + NADPH <-> (R)-Hydroxyoctanoyl-CoA + NADP+ in the cytosol. 3R  3 Hydroxyacyl CoANADP oxidoreductase (EC 1.1.1.36), no gene assigned.

Alanine, aspartate and glutamate metabolism
- 4-Aminobutanoate + Glyoxylate -> Glycine + Succinic semialdehyde in the cytosol. A4GA, no gene assigned.

Aminosugars metabolism
- N-Acetyl-D-glucosamine 6-phosphate <-> N-Acetyl-D-glucosamine 1-phosphate in the cytosol. Phosphoacetylglucosamine mutase (EC 5.4.2.3), no gene assigned.

Carbohydrate Metabolism
- (S)-2-Acetolactate + H+ -> R Acetoin + CO2 in the cytosol. Acetolactate decarboxylase (EC 4.1.1.5), no gene assigned.
- ATP + Deamino-NAD+ + Ammonium -> AMP + NAD+ + Diphosphate + H+ in the cytosol. NAD synthase (nh3), no gene assigned.

Alternate Carbon, Butanediol Metabolism
- R Acetoin + CoA + NAD+ -> Acetaldehyde + Acetyl-CoA + H+ + NADH in the cytosol. Acetoin dehydrogenase, encoded by k141_502884_flag_1_multi_3_0000_len_2313_2.

Coenzymes and prosthetic groups
- 5-amino-1-(5-phospho-D-ribosyl)imidazole + H2O -> 4-Amino-5-hydroxymethyl-2-methylpyrimidine + Glycolaldehyde + 0.5 O2 + Phosphate in the cytosol. 4 amino 5 hydroxymethyl 2 methylpyrimidine synthetase, encoded by k141_421913_flag_1_multi_1_0000_len_1744_1.

Purine metabolism (De novo)
- 5-amino-1-(5-phospho-D-ribosyl)imidazole + ATP + CO2 + H2O -> 5-amino-1-(5-phospho-D-ribosyl)imidazole-4-carboxylate + ADP + 2 H+ + Phosphate in the cytosol. Phosphoribosylaminoimidazole carboxylase  ATP dependent, encoded by k141_218049_flag_1_multi_3_0000_len_6040_4 and k141_218049_flag_1_multi_3_0000_len_6040_5.

IMP Biosynthesis
- 5-amino-1-(5-phospho-D-ribosyl)imidazole + CO2 <-> 5-amino-1-(5-phospho-D-ribosyl)imidazole-4-carboxylate + H+ in the cytosol. Phosphoribosylaminoimidazole carboxylase (EC 4.1.1.21), encoded by k141_218049_flag_1_multi_3_0000_len_6040_5.

Glycerolipid metabolism
- D-Glyceraldehyde + H+ + NADPH <-> Glycerol + NADP+ in the cytosol. Alcohol dehydrogenase  glycerol  NADP (EC 1.1.1.2, 1.1.1.21, 1.1.1.372, 1.1.1.72), encoded by k141_541182_flag_1_multi_2_9222_len_4176_3 or k141_59617_flag_1_multi_2_0000_len_3425_3.
- D-Glyceraldehyde + H2O + NAD+ -> (R)-Glycerate + 2 H+ + NADH in the cytosol. D-Glyceraldehyde dehydrogenase (EC 1.2.1.3), encoded by k141_13103_flag_1_multi_1_0000_len_1557_1.

1 2 Propanediol Catabolism
- H+ + NADH + Propanal <-> NAD+ + 1-Propanol in the cytosol. Alcohol dehydrogenase Propanal (EC 1.1.1.1, 1.1.1.2, 1.1.1.202, 1.1.1.21, 1.1.1.51), encoded by k141_227735_flag_1_multi_4_0000_len_3433_4.

Redox Metabolism
- Formaldehyde + H2O + NAD+ -> Formate + 2 H+ + NADH in the cytosol. Aldehyde dehydrogenase  formaldehyde  NAD (EC 1.2.1.46), encoded by k141_13103_flag_1_multi_1_0000_len_1557_1.

Sulfur metabolism
- Aminoacetaldehyde + H2O + NAD+ <-> Glycine + 2 H+ + NADH in the cytosol. Aminoacetaldehyde oxidation, no gene assigned.

Lysine degradation
- H2O + (S)-Methylmalonate semialdehyde + NAD+ <-> 2 H+ + Methylmalonate + NADH in the cytosol. ALDH_1, no gene assigned.
- Glutaryl-CoA mitochondria <-> Crotonoyl-CoA + CO2 + H+ in the cytosol. GCDH, no gene assigned.

Ubiquinone Biosynthesis
- 2-Demethylmenaquinone 8 + S-Adenosyl-L-methionine + H+ -> S-Adenosyl-L-homocysteine + Menaquinol 8 in the cytosol. S-adenosylmethione:2-demthylmenaquinone methyltransferase (menaquinone 8), no gene assigned.

Phenylalanine, tyrosine and tryptophan biosynthesis
- Chorismate + Ammonium -> Anthranilate + H2O + H+ + Pyruvate in the cytosol. Anthranilate synthase 2 (EC 4.1.3.27), encoded by k141_10670_flag_1_multi_2_0000_len_2832_4.

ATP-driven transport
- L-Arginine [extracellular space] + ATP [cytosol] + H2O [cytosol] -> ADP [cytosol] + L-Arginine [cytosol] + H+ [cytosol] + Phosphate [cytosol]. L-arginine transport via ABC system (EC 3.6.3.21), encoded by k141_78780_flag_1_multi_3_0000_len_1609_1.

ROS Detoxification
- 2 Hydrogen peroxide -> 2 H2O + O2 in the cytosol. Catalase (EC 1.11.1.21, 1.11.1.6), encoded by k141_124980_flag_1_multi_3_0000_len_2744_2 or k141_18282_flag_1_multi_3_0000_len_7313_6 or k141_185730_flag_1_multi_3_0000_len_5092_1 or k141_244140_flag_1_multi_2_0000_len_2148_1.
- 2 H+ + 2 Superoxide anion -> Hydrogen peroxide + O2 in the cytosol. Superoxide dismutase (EC 1.15.1.1), encoded by k141_150029_flag_1_multi_2_0000_len_2381_1.

Heavy Metal Tolerance
- Cadmium [periplasm] + H+ [periplasm] -> Cadmium [extracellular space] + H+ [cytosol]. Cadmium  Cd2  transport out via proton antiport  periplasmexternal, no gene assigned.

Other function
- Choline + FAD -> Betaine aldehyde + FADH2 in the cytosol. Choline dehydrogenase  FAD dependent (EC 1.1.99.1), no gene assigned.

Membrane bioenergetics
- 4 H+ [cytosol] + Menaquinol 7 [cytosol] + 0.5 O2 [cytosol] -> H2O [cytosol] + 4 H+ [extracellular space] + Menaquinone 7 [cytosol]. Menauinol oxidase  72 protons, encoded by k141_502291_flag_1_multi_3_0000_len_6932_1.
- FMN C17H19N4O9P + H+ + NADPH -> Flavin mononucleotide reduced C17H21N4O9P + NADP+ in the cytosol. FMN reductase  NADPH dependent, no gene assigned.

Purine metabolism
- ATP + Deoxyadenosine -> ADP + DAMP + H+ in the cytosol. Deoxyadenosine kinase (EC 2.7.1.145, 2.7.1.74, 2.7.1.76), no gene assigned.
- ATP + Deoxyguanosine -> ADP + DGMP + H+ in the cytosol. Deoxyguanosine kinase (EC 2.7.1.113, 2.7.1.145, 2.7.1.74), no gene assigned.

Folate biosynthesis
- Dihydroneopterin -> 2 Amino 4 hydroxy 6 hydroxymethyl 7 8 dihydropteridine + Glycolaldehyde in the cytosol. Dihydroneopterin aldolase, encoded by k141_201838_flag_1_multi_2_0000_len_2118_3.
- 2 Amino 4 hydroxy 6 hydroxymethyl 7 8 dihydropteridine + 4-Aminobenzoate -> Dihydropteroate + H2O in the cytosol. Dihydropteroate synthase, encoded by k141_201838_flag_1_multi_2_0000_len_2118_4.

Alternate Carbon and Nitrogen source, D Amino acids Metabolism
- L-Methionine <-> D-Methionine in the cytosol. Methionine racemase, no gene assigned.

Fatty Acid Metabolism
- Decanoate (n-C10:0) + 3 H+ + Malonyl CoA + 2 NADPH -> CO2 + CoA + Dodecanoate (n-C12:0) + H2O + 2 NADP+ in the cytosol. Fatty acid synthase  n C120 (EC 2.3.1.85), no gene assigned.

Fructose and mannose metabolism
- D-Fructose 1-phosphate <-> Dihydroxyacetone phosphate + D-Glyceraldehyde in the cytosol. D Fructose 1 phosphate D glyceraldehyde 3 phosphate lyase (EC 4.1.2.13), no gene assigned.
- NAD+ + D-Sorbitol -> D-Fructose + H+ + NADH in the cytosol. D sorbitol dehydrogenase  D fructose producing (EC 1.1.1.14, 1.1.1.15), encoded by k141_260490_flag_1_multi_3_0000_len_4796_5.

Iron uptake and metabolism
- Iron (Fe3+) + Pyoverdine P putida specific <-> Ferrypyoverdine P putida KT2440 specific in the extracellular space. Ferripyoverdine complex formation  P putida KT2440 specific, spontaneous (no gene).

One carbon pool by folate
- S Aminomethyldihydrolipoylprotein CH6NS2X + 5,6,7,8-Tetrahydrofolate -> Dihydrolipolprotein H2S2X + 5,10-Methylenetetrahydrofolate + Ammonium in the cytosol. Glycine cleavage complex (EC 2.1.2.10), no gene assigned.

Lipid Metabolism
- D-Glucarate [extracellular space] <-> D-Glucarate [cytosol]. Transport by Glut-5 Transporter into Extracellular Space, no gene assigned.
- H2O + NAD+ <-> AMP + NMN + 2 H+ in the cytosol. NAD diphosphatase, peroxisomal, no gene assigned.

Alternate Carbon, Ascorbate and Aldarate Metabolism
- D-Glucuronate + H2O + NAD+ <-> D-Glucarate + 2 H+ + NADH in the cytosol. Glucoronate dehydrogenase, no gene assigned.

Glyoxylate and dicarboxylate metabolism
- Glyoxylate + H2O + NAD+ -> 2 H+ + NADH + Oxalate in the cytosol. Glyoxylate oxidase, encoded by k141_13103_flag_1_multi_1_0000_len_1557_1.

Glyoxylate Metabolism
- ATP + (R)-Glycerate -> 3-Phospho-D-glycerate + ADP + H+ in the cytosol. Glycerate kinase (EC 2.7.1.31), no gene assigned.

Alternate Carbon and Nitrogen source, Dipeptide Metabolism
- Glycylphenylalanine + H2O -> Glycine + L-Phenylalanine in the cytosol. Hydrolysis of glycylphenylalanine (EC 3.4.11.2), no gene assigned.

Transport, ABC system
- ATP [cytosol] + Glycylphenylalanine [periplasm] + H2O [cytosol] -> ADP [cytosol] + Glycylphenylalanine [cytosol] + H+ [cytosol] + Phosphate [cytosol]. L Glycinilphenylalanin  Gly Phe  transport via ABC system  periplasm, no gene assigned.

Glutathione metabolism
- Reduced glutathione + H2O -> Cys Gly + L-Glutamate in the cytosol. Glutathione hydralase (periplasmic) (EC 3.4.19.13), no gene assigned.

Terpenoid backbone biosynthesis
- Hydroxymethylglutaryl CoA -> Acetoacetate + Acetyl-CoA in the cytosol. Hydroxymethylglutaryl-CoA lyase (EC 4.1.3.4), encoded by k141_268826_flag_1_multi_3_0000_len_3415_1.
- 2-C-methyl-D-erythritol 2,4-cyclodiphosphate + NADPH -> 1-hydroxy-2-methyl-2-(E)-butenyl 4-diphosphate + H2O + NADP+ in the cytosol. 2C-methyl-D-erythritol 2,4 cyclodiphosphate dehydratase, no gene assigned.

Sulfite metabolism
- Mercaptopyruvate + Sulfite -> Pyruvate + Thiosulfate in the cytosol. 3-Mercaptopyruvate:Cyanide Sulfurtransferase, no gene assigned.

Citrate cycle (TCA cycle)
- Isocitrate + NAD+ <-> 2-Oxoglutarate + CO2 + NADH in the cytosol. Isocitrate dehydrogenase (NAD) (EC 1.1.1.286, 1.1.1.41), encoded by k141_470651_flag_1_multi_1_0000_len_1687_2.

Fatty acid elongation
- Acetyl-CoA + 20 H+ + 7 Malonyl CoA + 14 NADPH -> 7 CO2 + 8 CoA + 6 H2O + Hexadecanoate (n-C16:0) + 14 NADP+ in the cytosol. B-ketoacyl synthetase (palmitate, n-C16:0) (EC 2.3.1.41, 2.3.1.85), encoded by k141_143644_flag_1_multi_2_9603_len_4323_1.

Channel-type facilitator
- H+ [extracellular space] + Potassium [cytosol] -> H+ [cytosol] + Potassium [extracellular space]. Potassium transport out via proton antiport, encoded by k141_143557_flag_1_multi_3_0000_len_4937_4 or k141_161256_flag_1_multi_4_0000_len_1764_3 or k141_161256_flag_1_multi_4_0000_len_1764_4 or k141_373682_flag_1_multi_3_0000_len_1734_1.

Starch and sucrose metabolism
- H2O + Maltose -> 2 D-Glucose in the cytosol. Alpha glucosidase (EC 3.2.1.20), encoded by k141_263866_flag_1_multi_1_0000_len_1815_1.

Cofactor and Prosthetic Group Biosynthesis, Terpenoid backbone biosynthesis
- 2-C-methyl-D-erythritol 4-phosphate + CTP + H+ -> 4-(cytidine 5'-diphospho)-2-C-methyl-D-erythritol + Diphosphate in the cytosol. 2-C-methyl-D-erythritol 4-phosphate cytidylyltransferase, no gene assigned.

Inositol phosphate metabolism
- D-Glucose 6-phosphate -> 1D-myo-Inositol 1-phosphate in the cytosol. Myo Inositol 1 phosphate synthase (EC 5.5.1.4), no gene assigned.

Propanoate metabolism
- CoA + (S)-Methylmalonate semialdehyde + NAD+ -> CO2 + NADH + Propanoyl-CoA in the cytosol. (S)-Methylmalonate semialdehyde:NAD+ oxidoreductase (CoA-propanoylating) (EC 1.2.1.27), no gene assigned.
- ATP + Bicarbonate + Propanoyl-CoA -> ADP + H+ + (S)-Methylmalonyl-CoA + Phosphate in the cytosol. Propionyl-CoA carboxylase (EC 6.4.1.3), encoded by k141_145201_flag_1_multi_3_0000_len_2690_3.

Other
- H+ + Ammonia <-> Ammonium in the cytosol. Ammomnium proton dissociation, spontaneous (no gene).

NAD Metabolism
- H+ + Nicotinamide + 5-Phospho-alpha-D-ribose 1-diphosphate -> NMN + Diphosphate in the cytosol. NMN synthetase (EC 2.4.2.12), no gene assigned.

Biomass and maintenance functions
- ATP + H2O -> ADP + H+ + Phosphate in the cytosol. Nucleoside-triphosphatase (ATP) (EC 3.6.1.15, 3.6.1.3, 3.6.1.5, 3.6.1.8, 3.6.3.1, 3.6.3.10, 3.6.3.11, 3.6.3.12, 3.6.3.14, 3.6.3.15, 3.6.3.16, 3.6.3.17, 3.6.3.18, 3.6.3.19, 3.6.3.2, 3.6.3.20, 3.6.3.21, 3.6.3.22, 3.6.3.23, 3.6.3.24, 3.6.3.25, 3.6.3.26, 3.6.3.27, 3.6.3.28, 3.6.3.29, 3.6.3.3, 3.6.3.30, 3.6.3.31, 3.6.3.32, 3.6.3.33, 3.6.3.34, 3.6.3.35, 3.6.3.36, 3.6.3.37, 3.6.3.38, 3.6.3.39, 3.6.3.4, 3.6.3.40, 3.6.3.41, 3.6.3.42, 3.6.3.43, 3.6.3.44, 3.6.3.46, 3.6.3.47, 3.6.3.48, 3.6.3.49, 3.6.3.5, 3.6.3.50, 3.6.3.51, 3.6.3.52, 3.6.3.53, 3.6.3.54, 3.6.3.6, 3.6.3.7, 3.6.3.8, 3.6.3.9, 3.6.4.1, 3.6.4.10, 3.6.4.11, 3.6.4.12, 3.6.4.13, 3.6.4.2, 3.6.4.3, 3.6.4.4, 3.6.4.5, 3.6.4.6, 3.6.4.7, 3.6.4.8, 3.6.4.9), encoded by k141_541182_flag_1_multi_2_9222_len_4176_1.
- ATP + H2O -> ADP + H+ + Phosphate in the cytosol. ATP maintenance requirement (EC 3.6.1.15, 3.6.1.3, 3.6.1.5), no gene assigned.

Vitamin B6 metabolism
- 2-Oxoglutarate + Pyridoxamine 5'-phosphate -> D-Glutamate + Pyridoxal 5'-phosphate in the cytosol. P52O, no gene assigned.

TCA cycle
- ATP + Bicarbonate + Pyruvate -> ADP + H+ + Oxaloacetate + Phosphate in the cytosol. Pyruvate carboxylase (EC 6.4.1.1), encoded by k141_400355_flag_1_multi_2_0000_len_1607_1.

Secondary transporters
- H+ [extracellular space] + D-Sorbitol [extracellular space] -> H+ [cytosol] + D-Sorbitol [cytosol]. D sorbitol transport in via proton symport, encoded by k141_18282_flag_1_multi_3_0000_len_7313_2.

Oxidoreduction of electron transfer metabolites
- H+ + NADPH + Succinyl-CoA <-> CoA + NADP+ + Succinic semialdehyde in the cytosol. Succinyl-coA reductase (NADPH) (EC 1.2.1.76), no gene assigned.

Thiamine metabolism
- H2O + Thiamin monophosphate -> Phosphate + Thiamin in the cytosol. Thiamin phosphatase (EC 3.1.3.2), no gene assigned.

Tryptophan metabolism
- 2-Oxoglutarate + L-Tryptophan <-> L-Glutamate + Indolepyruvate in the cytosol. Tryptophan transaminase (EC 2.6.1.27), encoded by k141_45395_flag_1_multi_4_0000_len_3774_1.

Nicotinate and nicotinamide metabolism
- L-Aspartate + NAD+ -> 2 H+ + Iminoaspartate + NADH in the cytosol. L-aspartate oxidase (EC 1.4.1.21), no gene assigned.